# Folate transport and metabolism - Streptococcus agalactiae 2-22 (serotype Ib)
KEGG pathway sagl04981
Organism: Streptococcus agalactiae 2-22 (serotype Ib) (Prokaryotes > Bacteria > Bacilli > Streptococcus)
The steps and any description are KEGG's general ones. This genome's genes are matched to them by orthology.
Class: Organismal Systems > Digestive system

## Genes
* GBS222_0157: 5-formyltetrahydrofolate cyclo-ligase family protein [K01934; EC 6.3.3.2]
* folA (GBS222_1068): dihydrofolate reductase [K00287; EC 1.5.1.3]
* GBS222_0536: putative hydoxy methyl transferase protein [K00600; EC 2.1.2.1]
* glyA (GBS222_0898): serine hydroxymethyltransferase [K00600; EC 2.1.2.1]
* thyA (GBS222_1069): thymidylate synthase [K00560; EC 2.1.1.45]
* mmuM (GBS222_1061): homocysteine S-methyltransferase [K00547; EC 2.1.1.10]
